Biotin biosynthesis in Aromatoleum aromaticum EbN1
Subsystem of Azoarcus sp. EbN1 SEED model (ModelSEED/ProjectNotebooks), a genome-scale metabolic model of Aromatoleum aromaticum EbN1. It holds 4 reactions and 4 genes.

reaction | equation | compartment | EC | gene rule | PMID
rxn02297: 6-Carboxyhexanoyl-CoA:L-alanine C-carboxyhexanoyltransferase | L-Alanine + H+ + Pimeloyl-CoA -> CoA + CO2 + 8-Amino-7-oxononanoate | cytosol | 2.3.1.47 | peg.3438 | -
rxn02312: S-Adenosyl-L-methionine:8-amino-7-oxononanoate aminotransferase | S-Adenosyl-L-methionine + 8-Amino-7-oxononanoate <-> 7-8-Diaminononanoate + S-Adenosyl-4-methylthio-2-oxobutanoate | cytosol | 2.6.1.62 | peg.3439 | -
rxn02277: 7,8-Diaminononanoate:carbon-dioxide cyclo-ligase | ATP + CO2 + 7-8-Diaminononanoate -> ADP + Phosphate + 3 H+ + Dethiobiotin | cytosol | 6.3.3.3 | peg.3472 | -
rxn00792: Biotin:CoA ligase (AMP-forming) | PPi + Biotinyl-5-AMP -> ATP + H+ + BIOT | cytosol | 6.2.1.11 | peg.1553 | -